One subsystem of AGORA2 Mycobacterium avium subsp paratuberculosis K 10, a genome-scale metabolic model of Mycobacterium avium subsp paratuberculosis K 10, version 2.01: 12 reactions and 16 genes.
Reactions are grouped by the subsystem they have in other AGORA2 strains.

reaction | equation | compartment | EC | gene rule | PMID
adenylsuccinate lyase | N6-(1,2-Dicarboxyethyl)-AMP <=> AMP + Fumarate | cytoplasm | 4.3.2.2 | MAP_RS03110 or WP_010948908.1 or WP_010948908.1 or MAP_RS03110 | -
adenylosuccinate lyase | (S)-2-[5-Amino-1-(5-phospho-D-ribosyl)imidazole-4-carboxamido]succinate <=> 5-Amino-1-(5-Phospho-D-ribosyl)imidazole-4-carboxamide + Fumarate | cytoplasm | 4.3.2.2 | MAP_RS03110 or WP_010948908.1 or MAP_RS03110 or WP_010948908.1 | -
Phosphoribosylaminoimidazolecarboxamide Formyltransferase | 10-Formyltetrahydrofolate + 5-Amino-1-(5-Phospho-D-ribosyl)imidazole-4-carboxamide <=> 5-Formamido-1-(5-phospho-D-ribosyl)imidazole-4-carboxamide + 5,6,7,8-Tetrahydrofolate | cytoplasm | 2.1.2.3 | 262316.17.944_12.peg | -
IMP Cyclohydrolase | Water + IMP <=> 5-Formamido-1-(5-phospho-D-ribosyl)imidazole-4-carboxamide | cytoplasm | 2.1.2.3, 3.5.4.10 | 262316.17.944_12.peg | -
Glutamine Phosphoribosyldiphosphate Amidotransferase | L-glutamine + Water + 5-Phospho-alpha-D-ribose 1-diphosphate => L-glutamate + Diphosphate + 5-Phospho-beta-D-ribosylamine | cytoplasm | 2.4.2.14 | 262316.17.672.peg | -
phosphoribosylglycinamide synthetase | ATP + Glycine + 5-Phospho-beta-D-ribosylamine => ADP + N1-(5-Phospho-D-ribosyl)glycinamide + proton + hydrogenphosphate | cytoplasm | 6.3.4.13 | 262316.17.642.peg | -
phosphoribosylglycinamide formyltransferase, irreversible | 10-Formyltetrahydrofolate + N1-(5-Phospho-D-ribosyl)glycinamide => N2-Formyl-N1-(5-phospho-D-ribosyl)glycinamide + proton + 5,6,7,8-Tetrahydrofolate | cytoplasm | 2.1.2.2 | 262316.17.4121_4.peg or 262316.17.943_3.peg | -
Phosphoribosylformylglycinamidine Synthase | ATP + N2-Formyl-N1-(5-phospho-D-ribosyl)glycinamide + L-glutamine + Water => ADP + 2-(Formamido)-N1-(5-phospho-D-ribosyl)acetamidine + L-glutamate + proton + hydrogenphosphate | cytoplasm | 6.3.5.3 | 262316.17.659_7.peg or 262316.17.660_6.peg or 262316.17.669_5.peg | -
phosphoribosylaminoimidazole synthase | ATP + 2-(Formamido)-N1-(5-phospho-D-ribosyl)acetamidine => ADP + 5-amino-1-(5-phospho-D-ribosyl)imidazole + 2 proton + hydrogenphosphate | cytoplasm | 6.3.3.1 | 262316.17.673_8.peg | -
Phosphoribosylaminoimidazole carboxylase | 5-amino-1-(5-phospho-D-ribosyl)imidazole + ATP + Bicarbonate => 5-amino-1-(5-phospho-D-ribosyl)imidazole-4-carboxylate + ADP + proton + hydrogenphosphate | cytoplasm | 4.1.1.21 | 262316.17.3607_22.peg or 262316.17.3608_9.peg | -
phosphoribosylaminoimidazolesuccinocarboxamide synthase | 5-amino-1-(5-phospho-D-ribosyl)imidazole-4-carboxylate + L-aspartate + ATP => (S)-2-[5-Amino-1-(5-phospho-D-ribosyl)imidazole-4-carboxamido]succinate + ADP + proton + hydrogenphosphate | cytoplasm | 6.3.2.6 | 262316.17.650_10.peg | -
GAR transformylase-T | ATP + Formate + N1-(5-Phospho-D-ribosyl)glycinamide => ADP + N2-Formyl-N1-(5-phospho-D-ribosyl)glycinamide + proton + hydrogenphosphate | cytoplasm | 2.1.2.- | MAP_RS19860 or WP_003873840.1 | -

Subsystem: Purine synthesis